Vitamin B2 metabolism in Curtobacterium flaccumfaciens UCD-AKU
Subsystem of AGORA 1.03 Curtobacterium flaccumfaciens UCD-AKU, a genome-scale metabolic model of Curtobacterium flaccumfaciens UCD-AKU. It holds 16 reactions and 17 genes.

- D-ribulose 5-phosphate(2-) -> 3,4-dihydroxy-2-butanone 4-phosphate + Formate + H+ in the cytosol. 3,4-Dihydroxy-2-butanone-4-phosphate synthase (EC 4.1.99.12), encoded by 1292022.3.peg.1563 or 1292022.3.peg.1722.
- 4-(1-D-Ribitylamino)-5-aminouracil + 3,4-dihydroxy-2-butanone 4-phosphate -> 6,7-Dimethyl-8-(1-D-ribityl)lumazine + 2 H2O + phosphate in the cytosol. riboflavin synthase (EC 2.5.1.78, 2.5.1.9), encoded by 1292022.3.peg.1564.
- 2 6,7-Dimethyl-8-(1-D-ribityl)lumazine -> 4-(1-D-Ribitylamino)-5-aminouracil + Riboflavin in the cytosol. riboflavin synthase (EC 2.5.1.9), encoded by 1292022.3.peg.1562.
- H+ + NADH + Riboflavin -> NAD+ + Reduced riboflavin in the cytosol. flavin reductase (NAD) (EC 1.5.1.36, 1.5.1.41), encoded by g.31863.CDS.1855.
- ATP + Riboflavin -> ADP + FMN + H+ in the cytosol. Riboflavin Kinase (EC 2.7.1.26), encoded by 1292022.3.peg.82.
- ATP + FMN + H+ -> FAD + Diphosphate in the cytosol. FMN Adenylyltransferase (EC 2.7.7.2), encoded by 1292022.3.peg.82.
- FMN + H+ + NADH -> Reduced FMN + NAD+ in the cytosol. FMN reductase (EC 1.5.1.-, 1.5.1.36, 1.5.1.39), encoded by g.31863.CDS.1360 or g.31863.CDS.1975 or g.31863.CDS.1960.
- 4 Fe2+ + 4 H+ + O2 -> 4 Fe3+ + 2 H2O in the cytosol. Ferroxidase (EC 1.16.3.1), encoded by g.31863.CDS.507 or g.31863.CDS.2065.
- GTP + 3 H2O -> 2,5-Diamino-6-hydroxy-4-(5-phosphoribosylamino)-pyrimidine + Formate + 2 H+ + Diphosphate in the cytosol. GTP cyclohydrolase II, encoded by g.31863.CDS.1558 or g.31863.CDS.1875.
- 2,5-Diamino-6-hydroxy-4-(5-phosphoribosylamino)-pyrimidine + H2O + H+ -> 5-Amino-6-(5-phosphoribosylamino)uracil + Ammonium in the cytosol. diaminohydroxyphosphoribosylaminopyrimidine deaminase, encoded by g.31863.CDS.1429 and g.31863.CDS.1429.
- 5-Amino-6-(5-phosphoribosylamino)uracil + H+ + NADPH -> 5-Amino-6-(5-phosphoribitylamino)uracil + NADP+ in the cytosol. 5-amino-6-(5-phosphoribosylamino)uracil reductase (EC 1.1.1.193), encoded by 1292022.3.peg.1723.
- 5-Amino-6-(5-phosphoribitylamino)uracil + H2O -> 4-(1-D-Ribitylamino)-5-aminouracil + phosphate in the cytosol. pyrimidine phosphatase (EC 3.1.3.-, 3.1.3.104), encoded by unknown gene.
- GTP + 3 H2O -> 2,5-Diamino-6-(ribosylamino)-4-(3H)-pyrimidinone 5-phosphate + Formate + 2 H+ + Diphosphate in the cytosol. GTP cyclohydrolase II (25drapp) (EC 3.5.4.25), encoded by 1292022.3.peg.1563 or 1292022.3.peg.1722.
- 2,5-Diamino-6-(ribosylamino)-4-(3H)-pyrimidinone 5-phosphate + H2O + H+ -> 5-Amino-6-(5-phosphoribosylamino)uracil + Ammonium in the cytosol. diaminohydroxyphosphoribosylaminopryrimidine deaminase (25drapp) (EC 3.5.4.26), encoded by 1292022.3.peg.1723.
- ATP + GTP -> AMP + Guanosine 3-diphosphate 5-triphosphate + H+ in the cytosol. GTP diphosphokinase (EC 2.7.6.5), encoded by g.31863.CDS.120.
- H2O + NMN -> phosphate + N-Ribosylnicotinamide in the cytosol. 5-Nucleotidase (dTMP) (EC 3.1.3.35, 3.1.3.5, 3.1.3.89), encoded by g.31863.CDS.674.